One subsystem of metannogen (qiqiguana/candor), a genome-scale metabolic model of an organism or community that the file does not name: 21 reactions.
The model file names no subsystems; reactions are grouped by the subsystem or pathway that their identifiers have in BiGG, VMH, KEGG or MetaCyc, so a group may be only a fragment of its pathway.

- D Glucono 1,5 lactone 6 phosphate + H2O <=> 6 Phospho D gluconate in the cytosol. 6 Phospho D glucono 1,5 lactone lactonohydrolase, no gene assigned.
- 6 Phospho D gluconate + NADP+ <=> NADPH + CO2 + H+ + D Ribulose 5 phosphate in the cytosol. 6 phospho D gluconate:NADP+ 2 oxidoreductase decarboxylating, no gene assigned.
- D Ribose 5 phosphate <=> D Ribulose 5 phosphate in the cytosol. D ribose 5 phosphate aldose ketose isomerase, no gene assigned.
- D Ribulose 5 phosphate <=> D Xylulose 5 phosphate in the cytosol. D Ribulose 5 phosphate 3 epimerase, no gene assigned.
- Sedoheptulose 7 phosphate + D Glyceraldehyde 3 phosphate <=> D Ribose 5 phosphate + D Xylulose 5 phosphate in the cytosol. Sedoheptulose 7 phosphate:D glyceraldehyde 3 phosphate glycolaldehyde transferase, no gene assigned.
- ATP + D Ribose 5 phosphate => AMP + 5 Phospho alpha D ribose 1 diphosphate in the cytosol. ATP:D ribose 5 phosphate diphosphotransferase, no gene assigned.
- alpha D Ribose 1 phosphate <=> D Ribose 5 phosphate in the cytosol. D Ribose 1,5 phosphomutase, no gene assigned.
- D Glucono 1,5 lactone 6 phosphate + H2O <=> 6 Phospho D gluconate in the microsome. 6 Phospho D glucono 1,5 lactone lactonohydrolase, no gene assigned.
- 6 Phospho D gluconate + NADP+ <=> NADPH + CO2 + H+ + D Ribulose 5 phosphate in the microsome. 6 phospho D gluconate:NADP+ 2 oxidoreductase decarboxylating, no gene assigned.
- D Ribose 5 phosphate <=> D Ribulose 5 phosphate in the microsome. D ribose 5 phosphate aldose ketose isomerase, no gene assigned.
- ATP + D_Ribose => ADP + D Ribose 5 phosphate in the cytosol. ATP:D ribose 5 phosphotransferase, no gene assigned.
- 6 Phospho D gluconate + NADP+ <=> NADPH + CO2 + H+ + D Ribulose 5 phosphate in the peroxysome. 6 phospho D gluconate:NADP+ 2 oxidoreductase decarboxylating, no gene assigned.
- Sedoheptulose 7 phosphate + D Glyceraldehyde 3 phosphate <=> D Fructose 6 phosphate + D Erythrose 4 phosphate in the microsome. sedoheptulose 7 phosphate:D glyceraldehyde 3 phosphate glyceronetransferase, no gene assigned.
- alpha D Ribose 1 phosphate <=> D Ribose 5 phosphate in the microsome. D Ribose 1,5 phosphomutase, no gene assigned.
- Sedoheptulose 7 phosphate + D Glyceraldehyde 3 phosphate <=> D Ribose 5 phosphate + D Xylulose 5 phosphate in the microsome. Sedoheptulose 7 phosphate:D glyceraldehyde 3 phosphate glycolaldehyde transferase, no gene assigned.
- 2 Deoxy D ribose 1 phosphate <=> 2 Deoxy D ribose 5 phosphate in the cytosol. 2 Deoxy D ribose 1 phosphate 1,5 phosphomutase, no gene assigned.
- 2 Deoxy D ribose 5 phosphate + ADP <=> Deoxyribose + ATP in the cytosol. 2_Deoxy_D_ribose_5_phosphate + ADP <=> Deoxyribose + ATP, no gene assigned.
- 2 Deoxy D ribose 5 phosphate <=> D Glyceraldehyde 3 phosphate + Acetaldehyde in the cytosol. 2 deoxy D ribose 5 phosphate acetaldehyde lyase D glyceraldehyde 3 phosphate forming, no gene assigned.
- Sedoheptulose 7 phosphate + D Glyceraldehyde 3 phosphate <=> D Fructose 6 phosphate + D Erythrose 4 phosphate in the cytosol. sedoheptulose 7 phosphate:D glyceraldehyde 3 phosphate glyceronetransferase, no gene assigned.
- 2 Deoxy D ribose 1 phosphate <=> 2 Deoxy D ribose 5 phosphate in the microsome. 2 Deoxy D ribose 1 phosphate 1,5 phosphomutase, no gene assigned.
- 2 Deoxy D ribose 1 phosphate <=> 2 Deoxy D ribose 5 phosphate in the mitochondrium. 2 Deoxy D ribose 1 phosphate 1,5 phosphomutase, no gene assigned.

Subsystem: Pentose phosphate pathway